filtered-Reactions.tbl (DriesClose/Validation-PaRMMoSaHN): cardiolipin biosynthesis II
Organism: an organism or community that the file does not name
14 reactions and 1 gene.

1. CDPdiacylglycerol:sn-glycerol-3-phosphate 3-phosphatidyltransferase, EC 2.7.8.5
   Glycerol-3-phosphate + CDP-diacylglycerol <-> CMP + Phosphatidylglycerophosphate  (cytosol)
   Genes: EABAIN_10965

2. Phosphatidylglycerol synthase (n-C12:0), EC 2.7.8.5
   Glycerol-3-phosphate + CDP-1,2-didodecanoylglycerol -> CMP + Phosphatidylglycerophosphate didodecanoyl  (cytosol)
   Genes: EABAIN_10965

3. Phosphatidylglycerol synthase (n-C14:0), EC 2.7.8.5
   Glycerol-3-phosphate + CDP-1,2-ditetradecanoylglycerol -> CMP + Phosphatidylglycerophosphate ditetradecanoyl  (cytosol)
   Genes: EABAIN_10965

4. Phosphatidylglycerol synthase (n-C14:1), EC 2.7.8.5
   Glycerol-3-phosphate + CDP-1,2-ditetradec-7-enoylglycerol -> CMP + Phosphatidylglycerophosphate ditetradec-7-enoyl  (cytosol)
   Genes: EABAIN_10965

5. Phosphatidylglycerol synthase (n-C16:0), EC 2.7.8.5
   Glycerol-3-phosphate + CDP-1,2-dihexadecanoylglycerol -> CMP + Phosphatidylglycerophosphate dihexadecanoyl  (cytosol)
   Genes: EABAIN_10965

6. Phosphatidylglycerol synthase (n-C16:1), EC 2.7.8.5
   Glycerol-3-phosphate + CDP-1,2-dihexadec-9-enoylglycerol -> CMP + Phosphatidylglycerophosphate dihexadec-9-enoyl  (cytosol)
   Genes: EABAIN_10965

7. Phosphatidylglycerol synthase (n-C18:0), EC 2.7.8.5
   Glycerol-3-phosphate + CDP-1,2-dioctadecanoylglycerol -> CMP + Phosphatidylglycerophosphate dioctadecanoyl  (cytosol)
   Genes: EABAIN_10965

8. Phosphatidylglycerol synthase (n-C18:1), EC 2.7.8.5
   Glycerol-3-phosphate + CDP-1,2-dioctadec-11-enoylglycerol -> CMP + Phosphatidylglycerophosphate dioctadec-11-enoyl  (cytosol)
   Genes: EABAIN_10965

9. isoheptadecanoyl-CDPdiacylglycerol:sn-glycerol-3-phosphate 3-phosphatidyltransferase, EC 2.7.8.5
   Glycerol-3-phosphate + CDP-1,2-diisoheptadecanoylglycerol <-> CMP + Diisoheptadecanoylphosphatidylglycerophosphate  (cytosol)
   Genes: EABAIN_10965

10. anteisoheptadecanoyl-CDPdiacylglycerol:sn-glycerol-3-phosphate 3-phosphatidyltransferase, EC 2.7.8.5
   Glycerol-3-phosphate + CDP-1,2-dianteisoheptadecanoylglycerol <-> CMP + Dianteisoheptadecanoylphosphatidylglycerophosphate  (cytosol)
   Genes: EABAIN_10965

11. isotetradecanoyl-CDPdiacylglycerol:sn-glycerol-3-phosphate 3-phosphatidyltransferase, EC 2.7.8.5
   Glycerol-3-phosphate + CDP-1,2-diisotetradecanoylglycerol <-> CMP + Diisotetradecanoylphosphatidylglycerophosphate  (cytosol)
   Genes: EABAIN_10965

12. isopentadecanoyl-CDPdiacylglycerol:sn-glycerol-3-phosphate 3-phosphatidyltransferase, EC 2.7.8.5
   Glycerol-3-phosphate + CDP-1,2-diisopentadecanoylglycerol <-> CMP + Diisopentadecanoylphosphatidylglycerophosphate  (cytosol)
   Genes: EABAIN_10965

13. anteisopentadecanoyl-CDPdiacylglycerol:sn-glycerol-3-phosphate 3-phosphatidyltransferase, EC 2.7.8.5
   Glycerol-3-phosphate + CDP-1,2-dianteisopentadecanoylglycerol <-> CMP + Dianteisopentadecanoylphosphatidylglycerophosphate  (cytosol)
   Genes: EABAIN_10965

14. isohexadecanoyl-CDPdiacylglycerol:sn-glycerol-3-phosphate 3-phosphatidyltransferase, EC 2.7.8.5
   Glycerol-3-phosphate + CDP-1,2-diisohexadecanoylglycerol <-> CMP + Diisohexadecanoylphosphatidylglycerophosphate  (cytosol)
   Genes: EABAIN_10965